benzoyl-CoA degradation I (aerobic) in an organism or community that the file does not name
Subsystem of bsubtilis (hollowjellyfish0405/GEM-Analysis-gapseq-AlphaGEM-Zebrafish), a genome-scale metabolic model of an organism or community that the file does not name. It holds 42 reactions and 8 genes.

1. Succinyl-CoA:acetyl-CoA C-acyltransferase (rxn00598_c0), EC 2.3.1.9, 2.3.1.16
   CoA + 3-Oxoadipyl-CoA => Acetyl-CoA + Succinyl-CoA  (cytosol)
   Genes: (sp_O32177_O32177 and sp_P45855_P45855) or sp_O07618_O07618
   KEGG R00829; MetaNetX MNXR94967

2. (S)-3-Hydroxybutanoyl-CoA:NAD+ oxidoreductase (rxn01451_c0), EC 1.1.1.35
   NAD + (S)-3-Hydroxybutyryl-CoA <=> H+ + NADH + Acetoacetyl-CoA  (cytosol)
   Genes: sp_O32178_O32178
   KEGG R01975; MetaNetX MNXR100541

3. 3-Hydroxypropionyl-CoA hydro-lyase (rxn02181_c0), EC 4.2.1.17
   3-Hydroxypropanoyl-CoA <=> H2O + Acrylyl-CoA  (cytosol)
   Genes: sp_P94549_P94549 or sp_O34893_O34893
   KEGG R03045; MetaNetX MNXR100691

4. 3-Hydroxyisopentyl-CoA hydro-lyase (rxn02888_c0), EC 4.2.1.17
   3-Hydroxyisovaleryl-CoA <=> H2O + H+ + Dimethylacryloyl-CoA  (cytosol)
   Genes: sp_P94549_P94549
   KEGG R04137; MetaNetX MNXR97882

5. (S)-3-Hydroxydodecanoyl-CoA hydro-lyase (rxn02911_c0), EC 4.2.1.74
   (S)-3-Hydroxydodecanoyl-CoA <=> H2O + (2E)-Dodecenoyl-CoA  (cytosol)
   Genes: sp_O07533_O07533 or sp_P94549_P94549 or sp_O34893_O34893
   KEGG R04170; MetaNetX MNXR97890

6. (2S,3S)-3-Hydroxy-2-methylbutanoyl-CoA hydro-liase (rxn02934_c0), EC 4.2.1.17
   2-methyl-3-hydroxy-butyryl-CoA <=> H2O + Tiglyl-CoA  (cytosol)
   Genes: sp_P94549_P94549
   KEGG R04204; MetaNetX MNXR97894

7. Enoyl-CoA-hydratase-1 (rxn13450_c0), EC 4.2.1.17
   H2O + H+ + Tiglyl-CoA <=> 3-Hydroxy-2-methyl-butyryl-CoA  (cytosol)
   Genes: sp_P94549_P94549

8. (S)-3-Hydroxyisobutyryl-CoA hydro-lyase (rxn02949_c0), EC 4.2.1.17
   H2O + Methacrylyl-CoA <=> (S)-3-Hydroxyisobutyryl-CoA  (cytosol)
   Genes: sp_P94549_P94549
   MetaNetX MNXR97885

9. (S)-3-Hydroxyhexadecanoyl-CoA:NAD+ oxidoreductase (rxn03239_c0), EC 1.1.1.35
   NAD + (S)-3-Hydroxyhexadecanoyl-CoA <=> H+ + NADH + 3-Oxopalmitoyl-CoA  (cytosol)
   Genes: sp_O32178_O32178
   KEGG R04737; MetaNetX MNXR100548

10. (S)-3-Hydroxyhexadecanoyl-CoA hydro-lyase (rxn03240_c0), EC 4.2.1.74
   (S)-3-Hydroxyhexadecanoyl-CoA <=> H2O + (2E)-Hexadecenoyl-CoA  (cytosol)
   Genes: sp_O07533_O07533 or sp_P94549_P94549 or sp_O34893_O34893
   KEGG R04738; MetaNetX MNXR97892

11. (S)-3-Hydroxydodecanoyl-CoA:NAD+ oxidoreductase (rxn03242_c0), EC 1.1.1.35
   NAD + (S)-3-Hydroxydodecanoyl-CoA <=> H+ + NADH + 3-Oxododecanoyl-CoA  (cytosol)
   Genes: sp_O32178_O32178
   KEGG R04741; MetaNetX MNXR100546

12. (S)-Hydroxydecanoyl-CoA:NAD+ oxidoreductase (rxn03244_c0), EC 1.1.1.35
   NAD + (S)-Hydroxydecanoyl-CoA <=> H+ + NADH + 3-Oxodecanoyl-CoA  (cytosol)
   Genes: sp_O32178_O32178
   KEGG R04743; MetaNetX MNXR100545

13. (S)-Hydroxydecanoyl-CoA hydro-lyase (rxn03245_c0), EC 4.2.1.74
   (S)-Hydroxydecanoyl-CoA <=> H2O + (2E)-Decenoyl-CoA  (cytosol)
   Genes: sp_O07533_O07533 or sp_P94549_P94549 or sp_O34893_O34893
   KEGG R04744; MetaNetX MNXR97889

14. (S)-Hydroxyoctanoyl-CoA:NAD+ oxidoreductase (rxn03246_c0), EC 1.1.1.35
   NAD + (S)-Hydroxyoctanoyl-CoA <=> H+ + NADH + 3-Oxooctanoyl-CoA  (cytosol)
   Genes: sp_O32178_O32178
   KEGG R04745; MetaNetX MNXR100544

15. (S)-Hydroxyoctanoyl-CoA hydro-lyase (rxn03247_c0), EC 4.2.1.74
   (S)-Hydroxyoctanoyl-CoA <=> H2O + (2E)-Octenoyl-CoA  (cytosol)
   Genes: sp_O07533_O07533 or sp_P94549_P94549 or sp_O34893_O34893
   KEGG R04746; MetaNetX MNXR97888

16. (S)-Hydroxyhexanoyl-CoA:NAD+ oxidoreductase (rxn03249_c0), EC 1.1.1.35
   NAD + (S)-Hydroxyhexanoyl-CoA <=> H+ + NADH + 3-Oxohexanoyl-CoA  (cytosol)
   Genes: sp_O32178_O32178
   KEGG R04748; MetaNetX MNXR100543

17. (S)-Hydroxyhexanoyl-CoA hydro-lyase (rxn03250_c0), EC 4.2.1.74
   (S)-Hydroxyhexanoyl-CoA <=> H2O + (2E)-Hexenoyl-CoA  (cytosol)
   Genes: sp_O07533_O07533 or sp_P94549_P94549 or sp_O34893_O34893
   KEGG R04749; MetaNetX MNXR97886

18. 3alpha,7alpha,24-trihydroxy-5beta-cholestanoyl-CoA:NAD+ oxidoreductase (rxn03287_c0), EC 1.1.1.35
   NAD + 3alpha,7alpha,24-Trihydroxy-5beta-cholestanoyl-CoA <=> H+ + NADH + 3alpha,7alpha-Dihydroxy-5beta-24-oxocholestanoyl-CoA  (cytosol)
   Genes: sp_O32178_O32178
   KEGG R04810; MetaNetX MNXR109134

19. 3alpha,7alpha,12alpha,24-tetrahydroxy-5beta-cholestanoyl-CoA:NAD+ oxidoreductase (rxn03289_c0), EC 1.1.1.35
   NAD + 3alpha,7alpha,12alpha,24-Tetrahydroxy-5beta-cholestanoyl-CoA <=> H+ + NADH + 3alpha,7alpha,12alpha-Trihydroxy-5beta-24-oxocholestanoyl-CoA  (cytosol)
   Genes: sp_O32178_O32178
   KEGG R04812; MetaNetX MNXR109136

20. 3alpha,7alpha,12alpha,24-tetrahydroxy-5beta-cholestanoyl-CoA:NAD+ oxidoreductase (rxn15495_c0), EC 1.1.1.35
   NAD + (24R,25R)-3alpha,7alpha,12alpha,24-Tetrahydroxy-5beta-cholestan-26- oyl-CoA <=> H+ + NADH + 3alpha,7alpha,12alpha-Trihydroxy-5beta-24-oxocholestanoyl-CoA  (cytosol)
   Genes: sp_O32178_O32178

21. (3S)-3-Hydroxyacyl-CoA:NAD+ oxidoreductase (rxn03860_c0), EC 1.1.1.35
   NAD + (Hydroxymethylphenyl)succinyl-CoA <=> H+ + NADH + Benzoylsuccinyl-CoA  (cytosol)
   Genes: sp_O32178_O32178
   KEGG R05575; MetaNetX MNXR109693

22. cis-2-Methyl-5-isopropylhexa-2,5-dienoyl-CoA hydro-lyase (rxn04274_c0), EC 4.2.1.17
   H2O + cis-2-Methyl-5-isopropylhexa-2,5-dienoyl-CoA <=> 3-Hydroxy-2,6-dimethyl-5-methylene-heptanoyl-CoA  (cytosol)
   Genes: sp_P94549_P94549
   KEGG R06411; MetaNetX MNXR110228

23. trans-2-Methyl-5-isopropylhexa-2,5-dienoyl-CoA hydro-lyase (rxn04275_c0), EC 4.2.1.17
   H2O + trans-2-Methyl-5-isopropylhexa-2,5-dienoyl-CoA <=> 3-Hydroxy-2,6-dimethyl-5-methylene-heptanoyl-CoA  (cytosol)
   Genes: sp_P94549_P94549
   KEGG R06412; MetaNetX MNXR110229

24. (S)-3-hydroxyacyl-CoA:NAD+ oxidoreductase (rxn04750_c0), EC 1.1.1.35
   H+ + NADH + 3-Oxoadipyl-CoA => NAD + (3S)-3-Hydroxyadipyl-CoA  (cytosol)
   Genes: sp_O32178_O32178 or sp_P45856_P45856
   KEGG R06941; MetaNetX MNXR100555

25. (3S)-3-hydroxyacyl-CoA hydro-lyase (rxn04751_c0), EC 4.2.1.17
   H2O + 5-Carboxy-2-pentenoyl-CoA <=> H+ + (3S)-3-Hydroxyadipyl-CoA  (cytosol)
   Genes: sp_P94549_P94549
   MetaNetX MNXR110666

26. (3S)-3-Hydroxyacyl-CoA:NAD+ oxidoreductase (rxn06037_c0), EC 1.1.1.35
   NAD + (S)-3-Hydroxyacyl-CoA <=> H+ + NADH + 3-Oxoacyl-CoA  (cytosol)
   Genes: sp_O32178_O32178
   KEGG R01778; MetaNetX MNXR100551

27. (3S)-3-Hydroxyacyl-CoA hydro-lyase (rxn06216_c0), EC 4.2.1.74
   (S)-3-Hydroxyacyl-CoA <=> H2O + trans-2-Enoyl-CoA  (cytosol)
   Genes: sp_O07533_O07533 or sp_P94549_P94549 or sp_O34893_O34893
   KEGG R02685; MetaNetX MNXR107667

28. (3R)-3-Hydroxyacyl-CoA hydro-lyase (rxn06347_c0), EC 4.2.1.17
   (R)-3-Hydroxyacyl-CoA <=> H2O + cis-2,3-Dehydroacyl-CoA  (cytosol)
   Genes: sp_P94549_P94549
   KEGG R03224; MetaNetX MNXR108030

29. (S)-3-Hydroxytetradecanoyl-CoA:NAD+ oxidoreductase (rxn06777_c0), EC 1.1.1.35
   H+ + NADH + 3-Oxotetradecanoyl-CoA => NAD + (S)-3-Hydroxytetradecanoyl-CoA  (cytosol)
   Genes: sp_O32178_O32178
   KEGG R04739; MetaNetX MNXR100547

30. (S)-3-Hydroxytetradecanoyl-CoA hydro-lyase (rxn03241_c0), EC 4.2.1.74
   (S)-3-Hydroxytetradecanoyl-CoA <=> H2O + (2E)-Tetradecenoyl-CoA  (cytosol)
   Genes: sp_O07533_O07533 or sp_P94549_P94549 or sp_O34893_O34893
   KEGG R04740; MetaNetX MNXR97891

31. rxn07679 (rxn07679_c0), EC 4.2.1.74
   3-Hydroxy-OPC8-CoA <=> H2O + trans-2-Enoyl-OPC8-CoA  (cytosol)
   Genes: sp_O07533_O07533 or sp_P94549_P94549 or sp_O34893_O34893
   KEGG R07889; MetaNetX MNXR111472

32. rxn07680 (rxn07680_c0), EC 1.1.1.35
   NAD + 3-Hydroxy-OPC8-CoA <=> H+ + NADH + 3-Oxo-OPC8-CoA  (cytosol)
   Genes: sp_O32178_O32178
   KEGG R07890; MetaNetX MNXR111473

33. rxn07683 (rxn07683_c0), EC 4.2.1.74
   3-Hydroxy-OPC6-CoA <=> H2O + trans-2-Enoyl-OPC6-CoA  (cytosol)
   Genes: sp_O07533_O07533 or sp_P94549_P94549 or sp_O34893_O34893
   KEGG R07893; MetaNetX MNXR111476

34. rxn07684 (rxn07684_c0), EC 1.1.1.35
   NAD + 3-Hydroxy-OPC6-CoA <=> H+ + NADH + 3-Oxo-OPC6-CoA  (cytosol)
   Genes: sp_O32178_O32178
   KEGG R07894; MetaNetX MNXR111477

35. rxn07687 (rxn07687_c0), EC 4.2.1.74
   3-Hydroxy-OPC4-CoA <=> H2O + trans-2-Enoyl-OPC4-CoA  (cytosol)
   Genes: sp_O07533_O07533 or sp_P94549_P94549 or sp_O34893_O34893
   KEGG R07897; MetaNetX MNXR111480

36. rxn07688 (rxn07688_c0), EC 1.1.1.35
   NAD + 3-Hydroxy-OPC4-CoA <=> H+ + NADH + 3-Oxo-OPC4-CoA  (cytosol)
   Genes: sp_O32178_O32178
   KEGG R07898; MetaNetX MNXR111481

37. 3-hydroxy-5-methylhex-4-enoyl-CoA hydro-lyase (rxn07882_c0), EC 4.2.1.17
   H2O + (2E)-5-Methylhexa-2,4-dienoyl-CoA <=> 3-Hydroxy-5-methylhex-4-enoyl-CoA  (cytosol)
   Genes: sp_P94549_P94549
   KEGG R08093; MetaNetX MNXR111672

38. 3-hydroxy-5-methylhex-4-enoyl-CoA:NAD+ oxidoreductase (rxn07883_c0), EC 1.1.1.35
   NAD + 3-Hydroxy-5-methylhex-4-enoyl-CoA <=> H+ + NADH + 5-Methyl-3-oxo-4-hexenoyl-CoA  (cytosol)
   Genes: sp_O32178_O32178
   KEGG R08094; MetaNetX MNXR111673

39. 3-hydroxyacyl-CoA dehydratase (3-hydroxyoctadecanoyl-CoA) (rxn08413_c0), EC 4.2.1.17
   (S)-3-Hydroxyoctadecanoyl-CoA <=> H2O + (2E)-Octadecenoyl-CoA  (cytosol)
   Genes: sp_P94549_P94549

40. 3-hydroxyacyl-CoA dehydrogenase (3-oxooctadecanoyl-CoA) (rxn08700_c0), EC 1.1.1.35
   NAD + (S)-3-Hydroxyoctadecanoyl-CoA => H+ + NADH + 3-Oxostearoyl-CoA  (cytosol)
   Genes: sp_O32178_O32178

41. Enoyl-CoA hydratase (rxn11152_c0), EC 4.2.1.17
   H2O + H+ + Methacrylyl-CoA <=> 3-Hydroxyisobutyryl-CoA  (cytosol)
   Genes: sp_P94549_P94549

42. 3-Hydroxy-2-methylpropanoate:NAD+ oxidoreductase (rxn15510_c0), EC 1.1.1.35
   NAD + (2R)-3-hydroxy-2-methylpropanoate <=> H+ + NADH + (2S)-2-methyl-3-oxopropanoate  (cytosol)
   Genes: sp_O32178_O32178

Genes: sp_O32177_O32177, sp_P45855_P45855, sp_O07618_O07618, sp_O32178_O32178, sp_P94549_P94549, sp_O34893_O34893, sp_O07533_O07533, sp_P45856_P45856